AU3 (SystemsBioinformatics/pub-data): map00310
Organism: Lactiplantibacillus plantarum WCFS1
12 reactions and 8 genes.

- CoA + S Succinyldihydrolipoamide C12H20NO4S2 <-> Dihydrolipoamide C8H17NOS2 + Succinyl-CoA in the cytosol. Oxoglutarate dehydrogenase (dihydrolipoamide S-succinyltransferase) (EC 2.3.1.61), encoded by lp_2152.
- NAD+ + H2O + D-Glyceraldehyde <-> NADH + (R)-Glycerate + 2 H+ in the cytosol. D-Glyceraldehyde dehydrogenase (EC 1.2.1.3), encoded by (lp_0047) or (lp_3092).
- 2-Oxoglutarate + 5-Aminopentanoate <-> L-Glutamate + 5-Oxopentanoate in the cytosol. 5-aminopentanoate:2-oxoglutarate aminotransferase (EC 2.6.1.48), encoded by lp_1721.
- NAD+ + H2O + 5-Oxopentanoate <-> 2 H+ + NADH + Glutarate in the cytosol. Glutarate-semialdehyde:NAD+ oxidoreductase (EC 1.2.1.20), encoded by lp_3092.
- NAD+ + N4 Acetylaminobutanal C6H11NO2 + H2O -> 4 Acetamidobutanoate C6H10NO3 + 2 H+ + NADH in the cytosol. N4 AcetylaminobutanalNAD oxidoreductase (EC 1.2.1.3), encoded by lp_0047.
- H+ + NADPH + Delta1-Piperideine-2-carboxylate -> L-pipecolic acid; piperidine-2-carboxylic acid + NADP+ in the cytosol. L PipecolateNADP 2 oxidoreductase (EC 1.5.1.1, 1.5.1.21, 1.5.1.25), encoded by (lp_1082) or (lp_3150).
- H+ + Lipoamide C8H15NOS2 + 2 Oxoadipate C6H6O5 -> S-Glutaryldihydrolipoamide + CO2 in the cytosol. 2 Oxoadipatelipoamde 2 oxidoreductase decarboxylating and acceptor succinylating (EC 1.2.4.2), encoded by lp_2152.
- NAD+ + 3-Hydroxy-2-methylpropanoate -> H+ + NADH + (S)-Methylmalonate semialdehyde in the cytosol. 3-hydroxyisobutyrate dehydrogenase (EC 1.1.1.35), encoded by lp_2548.
- H2O + NAD+ + 4-Aminobutanal -> NADH + 2 H+ + 4-Aminobutanoate in the cytosol. Aminobutyraldehyde dehydrogenase (EC 1.2.1.-, 1.2.1.19, 1.2.1.3), encoded by (lp_0047) or (lp_3092).
- NAD+ + H2O + Imidazole-4-acetaldehyde -> 2 H+ + NADH + Imidazole-4-acetate in the cytosol. Imidazole acetaldeyde dehydrogenase (EC 1.2.1.3), encoded by lp_0047.
- H+ + Crotonoyl-CoA + NADH <-> NAD+ + Butanoyl-CoA in the cytosol. Acyl-CoA dehydrogenase (butanoyl-CoA) (EC 1.3.1.44, 1.3.1.9, 1.3.99.2), encoded by lp_0163.
- NAD+ + Indole 3 acetaldehyde C10H9NO + H2O -> 2 H+ + NADH + Indole 3 acetate C10H8NO2 in the cytosol. Aldehyde dehydrogenase (indole-3-acetaldehyde, NAD) (EC 1.2.1.3), encoded by lp_0047.